A KEGG organism pathway
Organism: Pseudomonas syringae pv. tagetis (Prokaryotes > Bacteria > other Gammaproteobacteria > Pseudomonas)
Projected from a reference pathway through KEGG orthologs, so not all of it need apply to this organism.

Reactions:
- L-Glutamate => L-Glutamyl 5-phosphate. ATP + L-Glutamate <=> ADP + L-Glutamyl 5-phosphate (R00239, EC 2.7.2.11). Catalysed by glutamate 5-kinase: proB (MME58_03200).
- L-Glutamyl 5-phosphate => L-Glutamate 5-semialdehyde. L-Glutamate 5-semialdehyde + Orthophosphate + NADP+ <=> L-Glutamyl 5-phosphate + NADPH + H+ (R03313, EC 1.2.1.41). Catalysed by glutamate-5-semialdehyde dehydrogenase: MME58_22410.

This pathway is Carbapenem biosynthesis - Pseudomonas syringae pv. tagetis.
KEGG pathway psyi00332
Class: Metabolism > Biosynthesis of other secondary metabolites
